bin38_SPAdes_re-assembly_contigs.fa_assembly.RAST.mdl (vicru93/Community-scale-metabolic-modelling-in-AD): Arginine and proline metabolism
Organism: an organism or community that the file does not name
16 reactions and 24 genes.
The model file names no subsystems; reactions are grouped by the subsystem or pathway that their identifiers have in BiGG, VMH, KEGG or MetaCyc, so a group may be only a fragment of its pathway.

- O2 + D-Proline -> H2O2 + H+ + 1-Pyrroline-2-carboxylate in the cytosol. D-Proline:oxygen oxidoreductase (deaminating) (EC 1.4.3.3), encoded by bin38_SPAdes_re-assembly_contigs.fa_assembly.RAST.CDS.341_mRNA and bin38_SPAdes_re-assembly_contigs.fa_assembly.RAST.CDS.341.
- 2-Oxoglutarate + N-Acetylornithine <-> L-Glutamate + 2-Acetamido-5-oxopentanoate in the cytosol. N2-Acetyl-L-ornithine:2-oxoglutarate aminotransferase (EC 2.6.1.11), encoded by bin38_SPAdes_re-assembly_contigs.fa_assembly.RAST.CDS.21_mRNA and bin38_SPAdes_re-assembly_contigs.fa_assembly.RAST.CDS.21.
- ATP + L-Glutamate -> ADP + L-Glutamyl 5-phosphate in the cytosol. ATP:L-glutamate 5-phosphotransferase (EC 2.7.2.11), encoded by bin38_SPAdes_re-assembly_contigs.fa_assembly.RAST.CDS.1157.
- NADPH + H+ + L-Glutamyl 5-phosphate -> NADP + Phosphate + L-Glutamate5-semialdehyde in the cytosol. L-glutamate-5-semialdehyde:NADP+ 5-oxidoreductase (phosphorylating) (EC 1.2.1.41), encoded by bin38_SPAdes_re-assembly_contigs.fa_assembly.RAST.CDS.1550_mRNA and bin38_SPAdes_re-assembly_contigs.fa_assembly.RAST.CDS.1550.
- 2-Oxoglutarate + Ornithine <-> L-Glutamate + L-Glutamate5-semialdehyde in the cytosol. L-Ornithine:2-oxo-acid aminotransferase (EC 2.6.1.13), encoded by bin38_SPAdes_re-assembly_contigs.fa_assembly.RAST.CDS.1819 and bin38_SPAdes_re-assembly_contigs.fa_assembly.RAST.CDS.2357_mRNA and bin38_SPAdes_re-assembly_contigs.fa_assembly.RAST.CDS.2357 and bin38_SPAdes_re-assembly_contigs.fa_assembly.RAST.CDS.1819_mRNA.
- Acetyl-CoA + L-Glutamate -> CoA + H+ + N-Acetyl-L-glutamate in the cytosol. Acetyl-CoA:L-glutamate N-acetyltransferase (EC 2.3.1.1), encoded by bin38_SPAdes_re-assembly_contigs.fa_assembly.RAST.CDS.19.
- L-Glutamate + N-Acetylornithine <-> Ornithine + N-Acetyl-L-glutamate in the cytosol. N2-Acetyl-L-ornithine:L-glutamate N-acetyltransferase (EC 2.3.1.35), encoded by bin38_SPAdes_re-assembly_contigs.fa_assembly.RAST.CDS.19.
- Ornithine + H+ -> CO2 + Putrescine in the cytosol. L-ornithine carboxy-lyase (putrescine-forming) (EC 4.1.1.17), encoded by bin38_SPAdes_re-assembly_contigs.fa_assembly.RAST.CDS.1010_mRNA and bin38_SPAdes_re-assembly_contigs.fa_assembly.RAST.CDS.1010.
- Ornithine + Carbamoylphosphate -> Phosphate + H+ + Citrulline in the cytosol. Carbamoyl-phosphate:L-ornithine carbamoyltransferase (EC 2.1.3.3), encoded by bin38_SPAdes_re-assembly_contigs.fa_assembly.RAST.CDS.986 and bin38_SPAdes_re-assembly_contigs.fa_assembly.RAST.CDS.986_mRNA.
- ATP + N-Acetyl-L-glutamate <-> ADP + n-acetylglutamyl-phosphate in the cytosol. ATP:N-acetyl-L-glutamate 5-phosphotransferase (EC 2.7.2.8), encoded by bin38_SPAdes_re-assembly_contigs.fa_assembly.RAST.CDS.20 and bin38_SPAdes_re-assembly_contigs.fa_assembly.RAST.CDS.20_mRNA.
- NADPH + H+ + n-acetylglutamyl-phosphate -> NADP + Phosphate + 2-Acetamido-5-oxopentanoate in the cytosol. N-acetyl-L-glutamate-5-semialdehyde:NADP+ 5-oxidoreductase (phosphrylating) (EC 1.2.1.38), encoded by bin38_SPAdes_re-assembly_contigs.fa_assembly.RAST.CDS.18 and bin38_SPAdes_re-assembly_contigs.fa_assembly.RAST.CDS.18_mRNA.
- L-Glutamate5-semialdehyde -> H2O + H+ + 1-Pyrroline-5-carboxylate in the cytosol. L-glutamate 5-semialdehyde dehydratase (spontaneous), no gene assigned.
- NADP + L-Proline <-> NADPH + 2 H+ + 1-Pyrroline-5-carboxylate in the cytosol. L-Proline:NADP+ 5-oxidoreductase (EC 1.5.1.2), encoded by bin38_SPAdes_re-assembly_contigs.fa_assembly.RAST.CDS.1142_mRNA and bin38_SPAdes_re-assembly_contigs.fa_assembly.RAST.CDS.1142 and bin38_SPAdes_re-assembly_contigs.fa_assembly.RAST.CDS.1978_mRNA and bin38_SPAdes_re-assembly_contigs.fa_assembly.RAST.CDS.1978.
- NAD + L-Proline <-> NADH + 2 H+ + 1-Pyrroline-5-carboxylate in the cytosol. L-Proline:NAD+ 5-oxidoreductase (EC 1.5.1.2), encoded by bin38_SPAdes_re-assembly_contigs.fa_assembly.RAST.CDS.1142_mRNA and bin38_SPAdes_re-assembly_contigs.fa_assembly.RAST.CDS.1142 and bin38_SPAdes_re-assembly_contigs.fa_assembly.RAST.CDS.1978_mRNA and bin38_SPAdes_re-assembly_contigs.fa_assembly.RAST.CDS.1978.
- O2 + cis-4-Hydroxy-D-proline -> H2O2 + H+ + 1-Pyrroline-4-hydroxy-2-carboxylate in the cytosol. cis-4-Hydroxy-D-proline:oxygen oxidoreductase (deaminating) (EC 1.4.3.3), encoded by bin38_SPAdes_re-assembly_contigs.fa_assembly.RAST.CDS.341_mRNA and bin38_SPAdes_re-assembly_contigs.fa_assembly.RAST.CDS.341.
- Phosphocreatine -> Phosphate + Creatinine in the cytosol. rxn05129, no gene assigned.